Glutamate metabolism in Staphylococcus pasteuri SP1
Subsystem of AGORA2 Staphylococcus pasteuri SP1, a genome-scale metabolic model of Staphylococcus pasteuri SP1, version 2.01. It holds 8 reactions and 9 genes.

1. 1-pyrroline-5-carboxylate dehydrogenase, EC 1.5.1.12
   1-Pyrroline-5-carboxylate + 2 H2O + NAD+ => L-glutamate + H+ + NADH  (cytosol)
   Genes: g.208650.CDS.1126

2. Glutamine Synthetase, EC 6.3.1.2
   ATP + L-glutamate + Ammonium => ADP + L-glutamine + H+ + phosphate  (cytosol)
   Genes: g.208650.CDS.2443

3. L-Glutamate:NADP+ oxidoreductase (transaminating), EC 1.4.1.13
   2 L-glutamate + NADP+ <=> 2-Oxoglutarate + L-glutamine + H+ + NADPH  (cytosol)
   Genes: g.208650.CDS.1144 and (g.208650.CDS.1895 or g.208650.CDS.1816)

4. D-alanine transaminase, EC 2.6.1.21
   2-Oxoglutarate + D-alanine <=> D-Glutamate + Pyruvate  (cytosol)
   Genes: g.208650.CDS.775

5. glutamate racemase, EC 5.1.1.3
   D-Glutamate <=> L-glutamate  (cytosol)
   Genes: g.208650.CDS.2255

6. Glutamate Decarboxylase, EC 4.1.1.15
   L-glutamate + H+ => 4-Aminobutanoate + CO2  (cytosol)
   Genes: g.208650.CDS.942

7. glutamate dehydrogenase (NAD), EC 1.4.1.4
   L-glutamate + H2O + NAD+ => 2-Oxoglutarate + H+ + NADH + Ammonium  (cytosol)
   Genes: g.208650.CDS.2004

8. 1-pyrroline-5-carboxylate dehydrogenase, EC 1.5.1.12
   L-Glutamate 5-semialdehyde + H2O + NAD+ => L-glutamate + 2 H+ + NADH  (cytosol)
   Genes: g.208650.CDS.1126

Genes: g.208650.CDS.775, g.208650.CDS.2443, g.208650.CDS.942, g.208650.CDS.2004, g.208650.CDS.1144, g.208650.CDS.1895, g.208650.CDS.1816, g.208650.CDS.2255, g.208650.CDS.1126